Porphyrin and chlorophyll metabolism in Bordetella bronchiseptica 253
Subsystem of Path2Models BMID000000142788, a genome-scale metabolic model of Bordetella bronchiseptica 253. It holds 18 reactions and 16 genes.
The model assigns no subsystems; reactions are grouped by the KEGG pathway of their KEGG reaction, so a group may be only a fragment of its pathway. Arrows are two-way because the pipeline did not curate directions.

1. protoheme IX farnesyltransferase (MNXR55622_i), EC 2.5.1.-
   H2O + heme b + Farnesyl diphosphate <-> diphosphate(3-) + ferroheme o  (intracellular)
   Genes: BN112_3608

2. R07412 (MNXR2936_i)
   ferroheme o <-> heme a  (intracellular)
   Genes: BN112_3607

3. L-glutamate:tRNA(Glu) ligase (AMP-forming) (MNXR48752_i), EC 6.1.1.17, 6.1.1.24
   ATP + L-glutamate + tRNA(Glu) <-> diphosphate(3-) + AMP + L-glutamyl-tRNA(Glu)  (intracellular)
   Genes: BN112_4051

4. L-glutamate-semialdehyde: NADP+ oxidoreductase(L-glutamyl-tRNA(Glu)-forming) (MNXR48203_i), EC 1.2.1.70
   H(+) + NADPH + L-glutamyl-tRNA(Glu) <-> (S)-4-amino-5-oxopentanoic acid zwitterion + NADP(+) + tRNA(Glu)  (intracellular)
   Genes: BN112_3030

5. (S)-4-Amino-5-oxopentanoate 4,5-aminomutase (MNXR2422_i), EC 5.4.3.8
   5-aminolevulinate <-> (S)-4-amino-5-oxopentanoic acid zwitterion  (intracellular)
   Genes: BN112_4013

6. protoheme ferro-lyase (protoporphyrin-forming) (MNXR55401_i), EC 4.99.1.1
   2 H(+) + heme b <-> Fe(2+) + Protoporphyrin  (intracellular)
   Genes: BN112_4478

7. S-Adenosyl-L-methionine:uroporphyrin-III C-methyltransferase (MNXR55914_i), EC 4.99.1.4
   H(+) + 2 H(+) + siroheme <-> Fe(2+) + sirohydrochlorin  (intracellular)
   Genes: BN112_2092

8. S-Adenosyl-L-methionine:uroporphyrin-III C-methyltransferase (MNXR32398_i), EC 1.3.1.76, 2.1.1.107
   H(+) + NADH(2-) + sirohydrochlorin <-> NAD(+) + dihydrosirohydrochlorin  (intracellular)
   Genes: BN112_2092

9. S-adenosyl-L-methionine:uroporphyrin-III C-methyltransferase (MNXR32574_i), EC 2.1.1.107
   H(+) + 2 S-adenosyl-L-homocysteine + dihydrosirohydrochlorin <-> 2 S-adenosyl-L-methionine + uroporphyrinogen III(8-)  (intracellular)
   Genes: BN112_1430 or BN112_2092

10. coproporphyrinogen-III:S-adenosyl-L-methionine oxidoreductase(decarboxylating) (MNXR1273_i), EC 1.3.99.22
   2 CO(2) + 2 5'-deoxyadenosine + protoporphyrinogen(2-) + 2 L-methionine zwitterion <-> 2 S-adenosyl-L-methionine + coproporphyrinogen III(4-)  (intracellular)
   Genes: BN112_0757 or BN112_1370 or BN112_1646

11. Coproporphyrinogen:oxygen oxidoreductase(decarboxylating) (MNXR1272_i), EC 1.3.3.3
   2 H(+) + dioxygen + coproporphyrinogen III(4-) <-> 2 CO(2) + 2 H2O + protoporphyrinogen(2-)  (intracellular)
   Genes: BN112_1646 or BN112_0757 or BN112_1370

12. Uroporphyrinogen-III carboxy-lyase (MNXR5288_i), EC 4.1.1.37
   4 H(+) + uroporphyrinogen III(8-) <-> 4 CO(2) + coproporphyrinogen III(4-)  (intracellular)
   Genes: BN112_3821

13. Uroporphyrinogen I carboxy-lyase (MNXR5289_i), EC 4.1.1.37
   4 H(+) + uroporphyrinogen I <-> 4 CO(2) + coproporphyrinogen I  (intracellular)
   Genes: BN112_3821

14. Hydroxymethylbilane hydro-lyase(cyclizing) (MNXR5287_i), EC 4.2.1.75
   H2O + uroporphyrinogen III(8-) <-> preuroporphyrinogen(8-)  (intracellular)
   Genes: BN112_1431

15. porphobilinogen:(4-[2-carboxyethyl]-3-[carboxymethyl]pyrrol-2-yl)methyltransferase (hydrolysing) (MNXR2980_i), EC 2.5.1.61, 4.2.1.24, 4.3.1.8
   H2O + 4 porphobilinogen(1-) <-> 4 NH4(+) + preuroporphyrinogen(8-)  (intracellular)
   Genes: BN112_1432

16. 5-aminolevulinate hydro-lyase (adding 5-aminolevulinate and cyclizing; porphobilinogen-forming) (MNXR4380_i), EC 4.2.1.24
   H(+) + 2 H2O + porphobilinogen(1-) <-> 2 5-aminolevulinate  (intracellular)
   Genes: BN112_3349

17. ATP:cob(I)yrinic acid-a,c-diamide Cobeta-adenosyltransferase (MNXR55175_i), EC 2.5.1.17
   H(+) + ATP + Cob(I)yrinate a,c diamide <-> adenosylcob(III)yrinate a,c-diamide + triphosphate(4-)  (intracellular)
   Genes: BN112_3237

18. ATP:cobinamide Cobeta-adenosyltransferase (MNXR1053_i), EC 2.5.1.17
   H(+) + cob(I)inamide + ATP <-> triphosphate(4-) + adenosylcobinamide  (intracellular)
   Genes: BN112_3237

Genes: BN112_0757, BN112_1370, BN112_1646, BN112_3608, BN112_4478, BN112_3821, BN112_1431, BN112_1430, BN112_2092, BN112_1432, BN112_3349, BN112_4013, BN112_3030, BN112_4051, BN112_3237, BN112_3607